# Cardiolipin Biosynthesis CL(a-13:0/a-13:0/18:2(9Z,11Z)/18:2(9Z,11Z))[rac] (SMP0588764)

Organism: Rattus norvegicus
Category: Metabolite Pathway / Metabolic
Propagated by homology from SMP0356158

## Reactions among these elements
1. Dihydroxyacetone phosphate + NADH => Glycerol 3-phosphate + NAD; catalyst: Glycerol-3-phosphate dehydrogenase [NAD(+)], cytoplasmic
2. Anteisotridecanoyl-CoA + Glycerol 3-phosphate => Coenzyme A + LysoPA(a-13:0/0:0); catalyst: Glycerol-3-phosphate acyltransferase
3. LysoPA(a-13:0/0:0) + Anteisotridecanoyl-CoA => PA(a-13:0/a-13:0) + Coenzyme A; catalyst: 1-Acyl-sn-glycerol-3-phosphate acyltransferase epsilon
4. Cytidine triphosphate + PA(a-13:0/a-13:0) => Pyrophosphate + CDP-DG(a-13:0/a-13:0); catalyst: Phosphatidate cytidylyltransferase 2
5. CDP-DG(a-13:0/a-13:0) + Glycerol 3-phosphate => PGP(a-13:0/a-13:0) + Cytidine monophosphate; catalyst: CDP-diacylglycerol--glycerol-3-phosphate 3-phosphatidyltransferase, mitochondrial

## Proteins
Glycerol-3-phosphate dehydrogenase [NAD(+)], cytoplasmic (Gpd1, Q5I0F4); Phosphatidate cytidylyltransferase 2 (Cds2, Q91XU8); Phosphatidylglycerophosphatase and protein-tyrosine phosphatase 1 (Ptpmt1, P0C089); Glycerol-3-phosphate acyltransferase; 1-Acyl-sn-glycerol-3-phosphate acyltransferase epsilon; CDP-diacylglycerol--glycerol-3-phosphate 3-phosphatidyltransferase, mitochondrial; Cardiolipin synthase

## Genes in the diagram
Gpd1l, Gpat2, Agpat3, Pgs1, Crls1

## Metabolites
Anteisotridecanoyl-CoA; CDP-DG(18:2(9Z,11Z)/18:2(9Z,11Z)); CDP-DG(a-13:0/a-13:0); Coenzyme A; Cytidine monophosphate; Cytidine triphosphate; Dihydroxyacetone phosphate; Glycerol 3-phosphate; Hydrogen Ion; LysoPA(a-13:0/0:0); NAD; NADH; PA(a-13:0/a-13:0); PG(16:0/16:0); PGP(a-13:0/a-13:0); Phosphate; Pyrophosphate; Water

## Description
Cardiolipin (CL) is an important component of the inner mitochondrial membrane where it constitutes about 20% of the total lipid composition. It is essential for the optimal function of numerous enzymes that are involved in mitochondrial energy metabolism (Wikipedia). Cardiolipin biosynthesis occurs mainly in the mitochondria, but there also exists an alternative synthesis route for CDP-diacylglycerol that takes place in the endoplasmic reticulum. This second route may supplement this pathway. All membrane-localized enzymes are coloured dark green in the image. First, dihydroxyacetone phosphate (or glycerone phosphate) from glycolysis is used by the cytosolic enzyme glycerol-3-phosphate dehydrogenase [NAD(+)] to synthesize sn-glycerol 3-phosphate. Second, the mitochondrial outer membrane enzyme glycerol-3-phosphate acyltransferase esterifies an acyl-group to the sn-1 position of sn-glycerol 3-phosphate to form 1-acyl-sn-glycerol 3-phosphate (lysophosphatidic acid or LPA). Third, the enzyme 1-acyl-sn-glycerol-3-phosphate acyltransferase converts LPA into phosphatidic acid (PA or 1,2-diacyl-sn-glycerol 3-phosphate) by esterifying an acyl-group to the sn-2 position of the glycerol backbone. PA is then transferred to the inner mitochondrial membrane to continue cardiolipin synthesis. Fourth, magnesium-dependent phosphatidate cytidylyltransferase catalyzes the conversion of PA into CDP-diacylglycerol. Fifth, CDP-diacylglycerol--glycerol-3-phosphate 3-phosphatidyltransferase synthesizes phosphatidylglycerophosphate (PGP). Sixth, phosphatidylglycerophosphatase and protein-tyrosine phosphatase dephosphorylates PGP to form phosphatidylglycerol (PG). Last, cardiolipin synthase catalyzes the synthesis of cardiolipin by transferring a phosphatidyl group from a second CDP-diacylglycerol to PG. It requires a divalent metal cation cofactor.

## References
PMID 15057822, PMID 22673903, PMID 15489334, PMID 15632090